Pathway: RNA polymerase - Haemophilus influenzae 86-028NP (nontypeable)
KEGG pathway hit03020
Organism: Haemophilus influenzae 86-028NP (nontypeable) (Prokaryotes > Bacteria > other Gammaproteobacteria > Haemophilus)
Genes are placed on KEGG's reference pathway by orthology. The organism may not use every step.
Class: Genetic Information Processing > Transcription

Genes
  rpoB (NTHI0641): DNA-directed RNA polymerase beta chain [K03043; EC 2.7.7.6]
  rpoC (NTHI0640): DNA-directed RNA polymerase beta' chain [K03046; EC 2.7.7.6]
  rpoA (NTHI0965): DNA-directed RNA polymerase alpha chain [K03040; EC 2.7.7.6]
  rpoZ (NTHI2053): DNA-directed RNA polymerase omega chain [K03060; EC 2.7.7.6]
